# Cardiolipin Biosynthesis CL(i-13:0/i-12:0/i-18:0/a-17:0) (SMP0057102, PW058023)

Organism: Homo sapiens
Category: Disease

## Description
Cardiolipin (CL) is an important component of the inner mitochondrial membrane where it constitutes about 20% of the total lipid composition. It is essential for the optimal function of numerous enzymes that are involved in mitochondrial energy metabolism. (Wikipedia) Cardiolipin biosynthesis occurs mainly in the mitochondria, but there also exists an alternative synthesis route for CDP-diacylglycerol that takes place in the endoplasmic reticulum. This second route may supplement this pathway. All membrane-localized enzymes are coloured dark green in the image. First, dihydroxyacetone phosphate (or glycerone phosphate) from glycolysis is used by the cytosolic enzyme glycerol-3-phosphate dehydrogenase [NAD(+)] to synthesize sn-glycerol 3-phosphate. Second, the mitochondrial outer membrane enzyme glycerol-3-phosphate acyltransferase esterifies an acyl-group to the sn-1 position of sn-glycerol 3-phosphate to form 1-acyl-sn-glycerol 3-phosphate (lysophosphatidic acid or LPA). Third, the enzyme 1-acyl-sn-glycerol-3-phosphate acyltransferase converts LPA into phosphatidic acid (PA or 1,2-diacyl-sn-glycerol 3-phosphate) by esterifying an acyl-group to the sn-2 position of the glycerol backbone. PA is then transferred to the inner mitochondrial membrane to continue cardiolipin synthesis. Fourth, magnesium-dependent phosphatidate cytidylyltransferase catalyzes the conversion of PA into CDP-diacylglycerol. Fifth, CDP-diacylglycerol--glycerol-3-phosphate 3-phosphatidyltransferase synthesizes phosphatidylglycerophosphate (PGP). Sixth, phosphatidylglycerophosphatase and protein-tyrosine phosphatase dephosphorylates PGP to form phosphatidylglycerol (PG). Last, cardiolipin synthase catalyzes the synthesis of cardiolipin by transferring a phosphatidyl group from a second CDP-diacylglycerol to PG. It requires a divalent metal cation cofactor. Newly synthesized cardiolipins undergo remodeling, a process carried out by the enzyme tafazzin. A mutated tafazzin gene disrupts this post-synthetic remodeling and causes Barth syndrome (BTHS), an X-linked human disease (PMID: 16973164). BTHS patients seem to lack acyl specificity and consequently, many potential cardiolipin species can exist (PMID: 16226238).

## Proteins
Phosphatidate cytidylyltransferase 2 (CDS2, O95674); Cardiolipin synthase (CRLS1, Q9UJA2); CDP-diacylglycerol--glycerol-3-phosphate 3-phosphatidyltransferase, mitochondrial (PGS1, Q32NB8); Glycerol-3-phosphate acyltransferase 1, mitochondrial (GPAM, Q9HCL2); Glycerol-3-phosphate dehydrogenase [NAD(+)], cytoplasmic (GPD1, P21695); Phosphatidylglycerophosphatase and protein-tyrosine phosphatase 1 (PTPMT1, Q8WUK0); 1-acyl-sn-glycerol-3-phosphate acyltransferase epsilon (AGPAT5, Q9NUQ2)

## Metabolites
CDP-DG(i-13:0/i-12:0); CDP-DG(i-18:0/a-17:0); CL(i-13:0/i-12:0/i-18:0/a-17:0); Coenzyme A; Cytidine monophosphate; Cytidine triphosphate; Dihydroxyacetone phosphate; Glycerol 3-phosphate; Hydrogen Ion; Isododecanoyl-CoA; Isotridecanoyl-CoA; LPA(i-13:0/0:0); NAD; NADH; PA(i-13:0/i-12:0); PG(i-13:0/i-12:0); PGP(i-13:0/i-12:0); Phosphate; Pyrophosphate; Water

## Steps
1. NADH + Dihydroxyacetone phosphate + Hydrogen Ion => NAD + Glycerol 3-phosphate; catalyst: Glycerol-3-phosphate dehydrogenase [NAD(+)], cytoplasmic (GPD1)
2. Isotridecanoyl-CoA + Glycerol 3-phosphate => Coenzyme A + LPA(i-13:0/0:0); catalyst: Glycerol-3-phosphate acyltransferase 1, mitochondrial (GPAM)
3. LPA(i-13:0/0:0) + Isododecanoyl-CoA => Coenzyme A + PA(i-13:0/i-12:0); catalyst: 1-acyl-sn-glycerol-3-phosphate acyltransferase epsilon (AGPAT5)
4. Cytidine triphosphate + PA(i-13:0/i-12:0) => CDP-DG(i-13:0/i-12:0) + Pyrophosphate; catalyst: Phosphatidate cytidylyltransferase 2 (CDS2); EC 2.7.7.41
5. CDP-DG(i-13:0/i-12:0) + Glycerol 3-phosphate => Cytidine monophosphate + PGP(i-13:0/i-12:0); catalyst: CDP-diacylglycerol--glycerol-3-phosphate 3-phosphatidyltransferase, mitochondrial (PGS1); EC 2.7.8.5
6. Water + PGP(i-13:0/i-12:0) => PG(i-13:0/i-12:0) + Phosphate; catalyst: Phosphatidylglycerophosphatase and protein-tyrosine phosphatase 1 (PTPMT1)
7. CDP-DG(i-18:0/a-17:0) + PG(i-13:0/i-12:0) => Cytidine monophosphate + CL(i-13:0/i-12:0/i-18:0/a-17:0); catalyst: Cardiolipin synthase (CRLS1)

## Linked pathways
Glycolysis via Dihydroxyacetone phosphate

## References
PMID 16678169, PMID 21173190, PMID 22409430, PMID 18238778, PMID 16460752, PMID 24549054, PMID 7772607, PMID 14702039, PMID 17974005